Cardiolipin synthase (gene CRLS1, UniProt Q9UJA2, HMDBP03379, locus 20p13-p12.3); also called CLS, Protein GCD10 homolog (part 57 of 79)

Organism: Homo sapiens

Pathways:
Cardiolipin Biosynthesis CL(i-13:0/a-21:0/a-17:0/a-21:0) (SMP56292); Cardiolipin Biosynthesis CL(i-13:0/a-21:0/a-17:0/a-25:0) (SMP56293); Cardiolipin Biosynthesis CL(i-13:0/a-21:0/a-17:0/i-12:0) (SMP56294); Cardiolipin Biosynthesis CL(i-13:0/a-21:0/a-17:0/i-13:0) (SMP56295); Cardiolipin Biosynthesis CL(i-13:0/a-21:0/a-17:0/i-14:0) (SMP56296); Cardiolipin Biosynthesis CL(i-13:0/a-21:0/a-17:0/i-15:0) (SMP56297); Cardiolipin Biosynthesis CL(i-13:0/a-21:0/a-17:0/i-16:0) (SMP56298); Cardiolipin Biosynthesis CL(i-13:0/a-21:0/a-17:0/i-17:0) (SMP56299); Cardiolipin Biosynthesis CL(i-13:0/a-21:0/a-17:0/i-18:0) (SMP56300); Cardiolipin Biosynthesis CL(i-13:0/a-21:0/a-17:0/i-19:0) (SMP56301); Cardiolipin Biosynthesis CL(i-13:0/a-21:0/a-17:0/i-20:0) (SMP56302); Cardiolipin Biosynthesis CL(i-13:0/a-21:0/a-17:0/i-21:0) (SMP56303); Cardiolipin Biosynthesis CL(i-13:0/a-21:0/a-17:0/i-22:0) (SMP56304); Cardiolipin Biosynthesis CL(i-13:0/a-21:0/a-17:0/i-24:0) (SMP56305); Cardiolipin Biosynthesis CL(i-13:0/a-21:0/a-21:0/18:2(9Z,11Z)) (SMP56306); Cardiolipin Biosynthesis CL(i-13:0/a-21:0/a-21:0/a-13:0) (SMP56307); Cardiolipin Biosynthesis CL(i-13:0/a-21:0/a-21:0/a-15:0) (SMP56308); Cardiolipin Biosynthesis CL(i-13:0/a-21:0/a-21:0/a-17:0) (SMP56309); Cardiolipin Biosynthesis CL(i-13:0/a-21:0/a-21:0/a-21:0) (SMP56310); Cardiolipin Biosynthesis CL(i-13:0/a-21:0/a-21:0/a-25:0) (SMP56311); Cardiolipin Biosynthesis CL(i-13:0/a-21:0/a-21:0/i-12:0) (SMP56312); Cardiolipin Biosynthesis CL(i-13:0/a-21:0/a-21:0/i-13:0) (SMP56313); Cardiolipin Biosynthesis CL(i-13:0/a-21:0/a-21:0/i-14:0) (SMP56314); Cardiolipin Biosynthesis CL(i-13:0/a-21:0/a-21:0/i-15:0) (SMP56315); Cardiolipin Biosynthesis CL(i-13:0/a-21:0/a-21:0/i-16:0) (SMP56316); Cardiolipin Biosynthesis CL(i-13:0/a-21:0/a-21:0/i-17:0) (SMP56317); Cardiolipin Biosynthesis CL(i-13:0/a-21:0/a-21:0/i-18:0) (SMP56318); Cardiolipin Biosynthesis CL(i-13:0/a-21:0/a-21:0/i-19:0) (SMP56319); Cardiolipin Biosynthesis CL(i-13:0/a-21:0/a-21:0/i-20:0) (SMP56320); Cardiolipin Biosynthesis CL(i-13:0/a-21:0/a-21:0/i-21:0) (SMP56321); Cardiolipin Biosynthesis CL(i-13:0/a-21:0/a-21:0/i-22:0) (SMP56322); Cardiolipin Biosynthesis CL(i-13:0/a-21:0/a-21:0/i-24:0) (SMP56323); Cardiolipin Biosynthesis CL(i-13:0/a-21:0/a-25:0/18:2(9Z,11Z)) (SMP56324); Cardiolipin Biosynthesis CL(i-13:0/a-21:0/a-25:0/a-13:0) (SMP56325); Cardiolipin Biosynthesis CL(i-13:0/a-21:0/a-25:0/a-15:0) (SMP56326); Cardiolipin Biosynthesis CL(i-13:0/a-21:0/a-25:0/a-17:0) (SMP56327); Cardiolipin Biosynthesis CL(i-13:0/a-21:0/a-25:0/a-21:0) (SMP56328); Cardiolipin Biosynthesis CL(i-13:0/a-21:0/a-25:0/a-25:0) (SMP56329); Cardiolipin Biosynthesis CL(i-13:0/a-21:0/a-25:0/i-12:0) (SMP56330); Cardiolipin Biosynthesis CL(i-13:0/a-21:0/a-25:0/i-13:0) (SMP56331); Cardiolipin Biosynthesis CL(i-13:0/a-21:0/a-25:0/i-14:0) (SMP56332); Cardiolipin Biosynthesis CL(i-13:0/a-21:0/a-25:0/i-15:0) (SMP56333); Cardiolipin Biosynthesis CL(i-13:0/a-21:0/a-25:0/i-16:0) (SMP56334); Cardiolipin Biosynthesis CL(i-13:0/a-21:0/a-25:0/i-17:0) (SMP56335); Cardiolipin Biosynthesis CL(i-13:0/a-21:0/a-25:0/i-18:0) (SMP56336); Cardiolipin Biosynthesis CL(i-13:0/a-21:0/a-25:0/i-19:0) (SMP56337); Cardiolipin Biosynthesis CL(i-13:0/a-21:0/a-25:0/i-20:0) (SMP56338); Cardiolipin Biosynthesis CL(i-13:0/a-21:0/a-25:0/i-21:0) (SMP56339); Cardiolipin Biosynthesis CL(i-13:0/a-21:0/a-25:0/i-22:0) (SMP56340); Cardiolipin Biosynthesis CL(i-13:0/a-21:0/a-25:0/i-24:0) (SMP56341); Cardiolipin Biosynthesis CL(i-13:0/a-21:0/i-12:0/18:2(9Z,11Z)) (SMP56342); Cardiolipin Biosynthesis CL(i-13:0/a-21:0/i-12:0/a-13:0) (SMP56343); Cardiolipin Biosynthesis CL(i-13:0/a-21:0/i-12:0/a-15:0) (SMP56344); Cardiolipin Biosynthesis CL(i-13:0/a-21:0/i-12:0/a-17:0) (SMP56345); Cardiolipin Biosynthesis CL(i-13:0/a-21:0/i-12:0/a-21:0) (SMP56346); Cardiolipin Biosynthesis CL(i-13:0/a-21:0/i-12:0/a-25:0) (SMP56347); Cardiolipin Biosynthesis CL(i-13:0/a-21:0/i-12:0/i-12:0) (SMP56348); Cardiolipin Biosynthesis CL(i-13:0/a-21:0/i-12:0/i-13:0) (SMP56349); Cardiolipin Biosynthesis CL(i-13:0/a-21:0/i-12:0/i-14:0) (SMP56350); Cardiolipin Biosynthesis CL(i-13:0/a-21:0/i-12:0/i-15:0) (SMP56351); Cardiolipin Biosynthesis CL(i-13:0/a-21:0/i-12:0/i-16:0) (SMP56352); Cardiolipin Biosynthesis CL(i-13:0/a-21:0/i-12:0/i-17:0) (SMP56353); Cardiolipin Biosynthesis CL(i-13:0/a-21:0/i-12:0/i-18:0) (SMP56354); Cardiolipin Biosynthesis CL(i-13:0/a-21:0/i-12:0/i-19:0) (SMP56355); Cardiolipin Biosynthesis CL(i-13:0/a-21:0/i-12:0/i-20:0) (SMP56356); Cardiolipin Biosynthesis CL(i-13:0/a-21:0/i-12:0/i-21:0) (SMP56357); Cardiolipin Biosynthesis CL(i-13:0/a-21:0/i-12:0/i-22:0) (SMP56358); Cardiolipin Biosynthesis CL(i-13:0/a-21:0/i-12:0/i-24:0) (SMP56359); Cardiolipin Biosynthesis CL(i-13:0/a-21:0/i-13:0/18:2(9Z,11Z)) (SMP56360); Cardiolipin Biosynthesis CL(i-13:0/a-21:0/i-13:0/a-13:0) (SMP56361); Cardiolipin Biosynthesis CL(i-13:0/a-21:0/i-13:0/a-15:0) (SMP56362); Cardiolipin Biosynthesis CL(i-13:0/a-21:0/i-13:0/a-17:0) (SMP56363); Cardiolipin Biosynthesis CL(i-13:0/a-21:0/i-13:0/a-21:0) (SMP56364); Cardiolipin Biosynthesis CL(i-13:0/a-21:0/i-13:0/a-25:0) (SMP56365); Cardiolipin Biosynthesis CL(i-13:0/a-21:0/i-13:0/i-12:0) (SMP56366); Cardiolipin Biosynthesis CL(i-13:0/a-21:0/i-13:0/i-13:0) (SMP56367); Cardiolipin Biosynthesis CL(i-13:0/a-21:0/i-13:0/i-14:0) (SMP56368); Cardiolipin Biosynthesis CL(i-13:0/a-21:0/i-13:0/i-15:0) (SMP56369); Cardiolipin Biosynthesis CL(i-13:0/a-21:0/i-13:0/i-16:0) (SMP56370); Cardiolipin Biosynthesis CL(i-13:0/a-21:0/i-13:0/i-17:0) (SMP56371); Cardiolipin Biosynthesis CL(i-13:0/a-21:0/i-13:0/i-18:0) (SMP56372); Cardiolipin Biosynthesis CL(i-13:0/a-21:0/i-13:0/i-19:0) (SMP56373); Cardiolipin Biosynthesis CL(i-13:0/a-21:0/i-13:0/i-20:0) (SMP56374); Cardiolipin Biosynthesis CL(i-13:0/a-21:0/i-13:0/i-21:0) (SMP56375); Cardiolipin Biosynthesis CL(i-13:0/a-21:0/i-13:0/i-22:0) (SMP56376); Cardiolipin Biosynthesis CL(i-13:0/a-21:0/i-13:0/i-24:0) (SMP56377); Cardiolipin Biosynthesis CL(i-13:0/a-21:0/i-14:0/18:2(9Z,11Z)) (SMP56378); Cardiolipin Biosynthesis CL(i-13:0/a-21:0/i-14:0/a-13:0) (SMP56379); Cardiolipin Biosynthesis CL(i-13:0/a-21:0/i-14:0/a-15:0) (SMP56380); Cardiolipin Biosynthesis CL(i-13:0/a-21:0/i-14:0/a-17:0) (SMP56381); Cardiolipin Biosynthesis CL(i-13:0/a-21:0/i-14:0/a-21:0) (SMP56382); Cardiolipin Biosynthesis CL(i-13:0/a-21:0/i-14:0/a-25:0) (SMP56383); Cardiolipin Biosynthesis CL(i-13:0/a-21:0/i-14:0/i-12:0) (SMP56384); Cardiolipin Biosynthesis CL(i-13:0/a-21:0/i-14:0/i-13:0) (SMP56385); Cardiolipin Biosynthesis CL(i-13:0/a-21:0/i-14:0/i-14:0) (SMP56386); Cardiolipin Biosynthesis CL(i-13:0/a-21:0/i-14:0/i-15:0) (SMP56387); Cardiolipin Biosynthesis CL(i-13:0/a-21:0/i-14:0/i-16:0) (SMP56388); Cardiolipin Biosynthesis CL(i-13:0/a-21:0/i-14:0/i-17:0) (SMP56389); Cardiolipin Biosynthesis CL(i-13:0/a-21:0/i-14:0/i-18:0) (SMP56390); Cardiolipin Biosynthesis CL(i-13:0/a-21:0/i-14:0/i-19:0) (SMP56391); Cardiolipin Biosynthesis CL(i-13:0/a-21:0/i-14:0/i-20:0) (SMP56392); Cardiolipin Biosynthesis CL(i-13:0/a-21:0/i-14:0/i-21:0) (SMP56393); Cardiolipin Biosynthesis CL(i-13:0/a-21:0/i-14:0/i-22:0) (SMP56394); Cardiolipin Biosynthesis CL(i-13:0/a-21:0/i-14:0/i-24:0) (SMP56395); Cardiolipin Biosynthesis CL(i-13:0/a-21:0/i-15:0/18:2(9Z,11Z)) (SMP56396); Cardiolipin Biosynthesis CL(i-13:0/a-21:0/i-15:0/a-13:0) (SMP56397); Cardiolipin Biosynthesis CL(i-13:0/a-21:0/i-15:0/a-15:0) (SMP56398); Cardiolipin Biosynthesis CL(i-13:0/a-21:0/i-15:0/a-17:0) (SMP56399); Cardiolipin Biosynthesis CL(i-13:0/a-21:0/i-15:0/a-21:0) (SMP56400); Cardiolipin Biosynthesis CL(i-13:0/a-21:0/i-15:0/a-25:0) (SMP56401); Cardiolipin Biosynthesis CL(i-13:0/a-21:0/i-15:0/i-12:0) (SMP56402); Cardiolipin Biosynthesis CL(i-13:0/a-21:0/i-15:0/i-13:0) (SMP56403); Cardiolipin Biosynthesis CL(i-13:0/a-21:0/i-15:0/i-14:0) (SMP56404); Cardiolipin Biosynthesis CL(i-13:0/a-21:0/i-15:0/i-15:0) (SMP56405); Cardiolipin Biosynthesis CL(i-13:0/a-21:0/i-15:0/i-16:0) (SMP56406); Cardiolipin Biosynthesis CL(i-13:0/a-21:0/i-15:0/i-17:0) (SMP56407); Cardiolipin Biosynthesis CL(i-13:0/a-21:0/i-15:0/i-18:0) (SMP56408); Cardiolipin Biosynthesis CL(i-13:0/a-21:0/i-15:0/i-19:0) (SMP56409); Cardiolipin Biosynthesis CL(i-13:0/a-21:0/i-15:0/i-20:0) (SMP56410); Cardiolipin Biosynthesis CL(i-13:0/a-21:0/i-15:0/i-21:0) (SMP56411); Cardiolipin Biosynthesis CL(i-13:0/a-21:0/i-15:0/i-22:0) (SMP56412); Cardiolipin Biosynthesis CL(i-13:0/a-21:0/i-15:0/i-24:0) (SMP56413); Cardiolipin Biosynthesis CL(i-13:0/a-21:0/i-16:0/18:2(9Z,11Z)) (SMP56414); Cardiolipin Biosynthesis CL(i-13:0/a-21:0/i-16:0/a-13:0) (SMP56415); Cardiolipin Biosynthesis CL(i-13:0/a-21:0/i-16:0/a-15:0) (SMP56416); Cardiolipin Biosynthesis CL(i-13:0/a-21:0/i-16:0/a-17:0) (SMP56417); Cardiolipin Biosynthesis CL(i-13:0/a-21:0/i-16:0/a-21:0) (SMP56418); Cardiolipin Biosynthesis CL(i-13:0/a-21:0/i-16:0/a-25:0) (SMP56419); Cardiolipin Biosynthesis CL(i-13:0/a-21:0/i-16:0/i-12:0) (SMP56420); Cardiolipin Biosynthesis CL(i-13:0/a-21:0/i-16:0/i-13:0) (SMP56421); Cardiolipin Biosynthesis CL(i-13:0/a-21:0/i-16:0/i-14:0) (SMP56422); Cardiolipin Biosynthesis CL(i-13:0/a-21:0/i-16:0/i-15:0) (SMP56423); Cardiolipin Biosynthesis CL(i-13:0/a-21:0/i-16:0/i-16:0) (SMP56424); Cardiolipin Biosynthesis CL(i-13:0/a-21:0/i-16:0/i-17:0) (SMP56425); Cardiolipin Biosynthesis CL(i-13:0/a-21:0/i-16:0/i-18:0) (SMP56426); Cardiolipin Biosynthesis CL(i-13:0/a-21:0/i-16:0/i-19:0) (SMP56427); Cardiolipin Biosynthesis CL(i-13:0/a-21:0/i-16:0/i-20:0) (SMP56428); Cardiolipin Biosynthesis CL(i-13:0/a-21:0/i-16:0/i-21:0) (SMP56429); Cardiolipin Biosynthesis CL(i-13:0/a-21:0/i-16:0/i-22:0) (SMP56430); Cardiolipin Biosynthesis CL(i-13:0/a-21:0/i-16:0/i-24:0) (SMP56431); Cardiolipin Biosynthesis CL(i-13:0/a-21:0/i-17:0/18:2(9Z,11Z)) (SMP56432); Cardiolipin Biosynthesis CL(i-13:0/a-21:0/i-17:0/a-13:0) (SMP56433); Cardiolipin Biosynthesis CL(i-13:0/a-21:0/i-17:0/a-15:0) (SMP56434); Cardiolipin Biosynthesis CL(i-13:0/a-21:0/i-17:0/a-17:0) (SMP56435); Cardiolipin Biosynthesis CL(i-13:0/a-21:0/i-17:0/a-21:0) (SMP56436); Cardiolipin Biosynthesis CL(i-13:0/a-21:0/i-17:0/a-25:0) (SMP56437); Cardiolipin Biosynthesis CL(i-13:0/a-21:0/i-17:0/i-12:0) (SMP56438); Cardiolipin Biosynthesis CL(i-13:0/a-21:0/i-17:0/i-13:0) (SMP56439); Cardiolipin Biosynthesis CL(i-13:0/a-21:0/i-17:0/i-14:0) (SMP56440); Cardiolipin Biosynthesis CL(i-13:0/a-21:0/i-17:0/i-15:0) (SMP56441); Cardiolipin Biosynthesis CL(i-13:0/a-21:0/i-17:0/i-16:0) (SMP56442); Cardiolipin Biosynthesis CL(i-13:0/a-21:0/i-17:0/i-17:0) (SMP56443); Cardiolipin Biosynthesis CL(i-13:0/a-21:0/i-17:0/i-18:0) (SMP56444); Cardiolipin Biosynthesis CL(i-13:0/a-21:0/i-17:0/i-19:0) (SMP56445); Cardiolipin Biosynthesis CL(i-13:0/a-21:0/i-17:0/i-20:0) (SMP56446); Cardiolipin Biosynthesis CL(i-13:0/a-21:0/i-17:0/i-21:0) (SMP56447); Cardiolipin Biosynthesis CL(i-13:0/a-21:0/i-17:0/i-22:0) (SMP56448); Cardiolipin Biosynthesis CL(i-13:0/a-21:0/i-17:0/i-24:0) (SMP56449); Cardiolipin Biosynthesis CL(i-13:0/a-21:0/i-18:0/18:2(9Z,11Z)) (SMP56450); Cardiolipin Biosynthesis CL(i-13:0/a-21:0/i-18:0/a-13:0) (SMP56451); Cardiolipin Biosynthesis CL(i-13:0/a-21:0/i-18:0/a-15:0) (SMP56452); Cardiolipin Biosynthesis CL(i-13:0/a-21:0/i-18:0/a-17:0) (SMP56453); Cardiolipin Biosynthesis CL(i-13:0/a-21:0/i-18:0/a-21:0) (SMP56454); Cardiolipin Biosynthesis CL(i-13:0/a-21:0/i-18:0/a-25:0) (SMP56455); Cardiolipin Biosynthesis CL(i-13:0/a-21:0/i-18:0/i-12:0) (SMP56456); Cardiolipin Biosynthesis CL(i-13:0/a-21:0/i-18:0/i-13:0) (SMP56457); Cardiolipin Biosynthesis CL(i-13:0/a-21:0/i-18:0/i-14:0) (SMP56458); Cardiolipin Biosynthesis CL(i-13:0/a-21:0/i-18:0/i-15:0) (SMP56459); Cardiolipin Biosynthesis CL(i-13:0/a-21:0/i-18:0/i-16:0) (SMP56460); Cardiolipin Biosynthesis CL(i-13:0/a-21:0/i-18:0/i-17:0) (SMP56461); Cardiolipin Biosynthesis CL(i-13:0/a-21:0/i-18:0/i-18:0) (SMP56462); Cardiolipin Biosynthesis CL(i-13:0/a-21:0/i-18:0/i-19:0) (SMP56463); Cardiolipin Biosynthesis CL(i-13:0/a-21:0/i-18:0/i-20:0) (SMP56464); Cardiolipin Biosynthesis CL(i-13:0/a-21:0/i-18:0/i-21:0) (SMP56465); Cardiolipin Biosynthesis CL(i-13:0/a-21:0/i-18:0/i-22:0) (SMP56466); Cardiolipin Biosynthesis CL(i-13:0/a-21:0/i-18:0/i-24:0) (SMP56467); Cardiolipin Biosynthesis CL(i-13:0/a-21:0/i-19:0/18:2(9Z,11Z)) (SMP56468); Cardiolipin Biosynthesis CL(i-13:0/a-21:0/i-19:0/a-13:0) (SMP56469); Cardiolipin Biosynthesis CL(i-13:0/a-21:0/i-19:0/a-15:0) (SMP56470); Cardiolipin Biosynthesis CL(i-13:0/a-21:0/i-19:0/a-17:0) (SMP56471); Cardiolipin Biosynthesis CL(i-13:0/a-21:0/i-19:0/a-21:0) (SMP56472); Cardiolipin Biosynthesis CL(i-13:0/a-21:0/i-19:0/a-25:0) (SMP56473); Cardiolipin Biosynthesis CL(i-13:0/a-21:0/i-19:0/i-12:0) (SMP56474); Cardiolipin Biosynthesis CL(i-13:0/a-21:0/i-19:0/i-13:0) (SMP56475); Cardiolipin Biosynthesis CL(i-13:0/a-21:0/i-19:0/i-14:0) (SMP56476); Cardiolipin Biosynthesis CL(i-13:0/a-21:0/i-19:0/i-15:0) (SMP56477); Cardiolipin Biosynthesis CL(i-13:0/a-21:0/i-19:0/i-16:0) (SMP56478); Cardiolipin Biosynthesis CL(i-13:0/a-21:0/i-19:0/i-17:0) (SMP56479); Cardiolipin Biosynthesis CL(i-13:0/a-21:0/i-19:0/i-18:0) (SMP56480); Cardiolipin Biosynthesis CL(i-13:0/a-21:0/i-19:0/i-19:0) (SMP56481); Cardiolipin Biosynthesis CL(i-13:0/a-21:0/i-19:0/i-20:0) (SMP56482); Cardiolipin Biosynthesis CL(i-13:0/a-21:0/i-19:0/i-21:0) (SMP56483); Cardiolipin Biosynthesis CL(i-13:0/a-21:0/i-19:0/i-22:0) (SMP56484); Cardiolipin Biosynthesis CL(i-13:0/a-21:0/i-19:0/i-24:0) (SMP56485); Cardiolipin Biosynthesis CL(i-13:0/a-21:0/i-20:0/18:2(9Z,11Z)) (SMP56486); Cardiolipin Biosynthesis CL(i-13:0/a-21:0/i-20:0/a-13:0) (SMP56487); Cardiolipin Biosynthesis CL(i-13:0/a-21:0/i-20:0/a-15:0) (SMP56488); Cardiolipin Biosynthesis CL(i-13:0/a-21:0/i-20:0/a-17:0) (SMP56489); Cardiolipin Biosynthesis CL(i-13:0/a-21:0/i-20:0/a-21:0) (SMP56490); Cardiolipin Biosynthesis CL(i-13:0/a-21:0/i-20:0/a-25:0) (SMP56491); Cardiolipin Biosynthesis CL(i-13:0/a-21:0/i-20:0/i-12:0) (SMP56492); Cardiolipin Biosynthesis CL(i-13:0/a-21:0/i-20:0/i-13:0) (SMP56493); Cardiolipin Biosynthesis CL(i-13:0/a-21:0/i-20:0/i-14:0) (SMP56494); Cardiolipin Biosynthesis CL(i-13:0/a-21:0/i-20:0/i-15:0) (SMP56495); Cardiolipin Biosynthesis CL(i-13:0/a-21:0/i-20:0/i-16:0) (SMP56496); Cardiolipin Biosynthesis CL(i-13:0/a-21:0/i-20:0/i-17:0) (SMP56497); Cardiolipin Biosynthesis CL(i-13:0/a-21:0/i-20:0/i-18:0) (SMP56498); Cardiolipin Biosynthesis CL(i-13:0/a-21:0/i-20:0/i-19:0) (SMP56499); Cardiolipin Biosynthesis CL(i-13:0/a-21:0/i-20:0/i-20:0) (SMP56500); Cardiolipin Biosynthesis CL(i-13:0/a-21:0/i-20:0/i-21:0) (SMP56501); Cardiolipin Biosynthesis CL(i-13:0/a-21:0/i-20:0/i-22:0) (SMP56502); Cardiolipin Biosynthesis CL(i-13:0/a-21:0/i-20:0/i-24:0) (SMP56503); Cardiolipin Biosynthesis CL(i-13:0/a-21:0/i-21:0/18:2(9Z,11Z)) (SMP56504); Cardiolipin Biosynthesis CL(i-13:0/a-21:0/i-21:0/a-13:0) (SMP56505); Cardiolipin Biosynthesis CL(i-13:0/a-21:0/i-21:0/a-15:0) (SMP56506); Cardiolipin Biosynthesis CL(i-13:0/a-21:0/i-21:0/a-17:0) (SMP56507); Cardiolipin Biosynthesis CL(i-13:0/a-21:0/i-21:0/a-21:0) (SMP56508); Cardiolipin Biosynthesis CL(i-13:0/a-21:0/i-21:0/a-25:0) (SMP56509); Cardiolipin Biosynthesis CL(i-13:0/a-21:0/i-21:0/i-12:0) (SMP56510); Cardiolipin Biosynthesis CL(i-13:0/a-21:0/i-21:0/i-13:0) (SMP56511); Cardiolipin Biosynthesis CL(i-13:0/a-21:0/i-21:0/i-14:0) (SMP56512); Cardiolipin Biosynthesis CL(i-13:0/a-21:0/i-21:0/i-15:0) (SMP56513); Cardiolipin Biosynthesis CL(i-13:0/a-21:0/i-21:0/i-16:0) (SMP56514); Cardiolipin Biosynthesis CL(i-13:0/a-21:0/i-21:0/i-17:0) (SMP56515); Cardiolipin Biosynthesis CL(i-13:0/a-21:0/i-21:0/i-18:0) (SMP56516); Cardiolipin Biosynthesis CL(i-13:0/a-21:0/i-21:0/i-19:0) (SMP56517); Cardiolipin Biosynthesis CL(i-13:0/a-21:0/i-21:0/i-20:0) (SMP56518); Cardiolipin Biosynthesis CL(i-13:0/a-21:0/i-21:0/i-21:0) (SMP56520); Cardiolipin Biosynthesis CL(i-13:0/a-21:0/i-21:0/i-22:0) (SMP56521); Cardiolipin Biosynthesis CL(i-13:0/a-21:0/i-21:0/i-24:0) (SMP56523); Cardiolipin Biosynthesis CL(i-13:0/a-21:0/i-22:0/18:2(9Z,11Z)) (SMP56524); Cardiolipin Biosynthesis CL(i-13:0/a-21:0/i-22:0/a-13:0) (SMP56525); Cardiolipin Biosynthesis CL(i-13:0/a-21:0/i-22:0/a-15:0) (SMP56526); Cardiolipin Biosynthesis CL(i-13:0/a-21:0/i-22:0/a-17:0) (SMP56527); Cardiolipin Biosynthesis CL(i-13:0/a-21:0/i-22:0/a-21:0) (SMP56528); Cardiolipin Biosynthesis CL(i-13:0/a-21:0/i-22:0/a-25:0) (SMP56529); Cardiolipin Biosynthesis CL(i-13:0/a-21:0/i-22:0/i-12:0) (SMP56530); Cardiolipin Biosynthesis CL(i-13:0/a-21:0/i-22:0/i-13:0) (SMP56531); Cardiolipin Biosynthesis CL(i-13:0/a-21:0/i-22:0/i-14:0) (SMP56532); Cardiolipin Biosynthesis CL(i-13:0/a-21:0/i-22:0/i-15:0) (SMP56533); Cardiolipin Biosynthesis CL(i-13:0/a-21:0/i-22:0/i-16:0) (SMP56534); Cardiolipin Biosynthesis CL(i-13:0/a-21:0/i-22:0/i-17:0) (SMP56535); Cardiolipin Biosynthesis CL(i-13:0/a-21:0/i-22:0/i-18:0) (SMP56536); Cardiolipin Biosynthesis CL(i-13:0/a-21:0/i-22:0/i-19:0) (SMP56537); Cardiolipin Biosynthesis CL(i-13:0/a-21:0/i-22:0/i-20:0) (SMP56538); Cardiolipin Biosynthesis CL(i-13:0/a-21:0/i-22:0/i-21:0) (SMP56539); Cardiolipin Biosynthesis CL(i-13:0/a-21:0/i-22:0/i-22:0) (SMP56540); Cardiolipin Biosynthesis CL(i-13:0/a-21:0/i-22:0/i-24:0) (SMP56541); Cardiolipin Biosynthesis CL(i-13:0/a-21:0/i-24:0/18:2(9Z,11Z)) (SMP56542); Cardiolipin Biosynthesis CL(i-13:0/a-21:0/i-24:0/a-13:0) (SMP56543); Cardiolipin Biosynthesis CL(i-13:0/a-21:0/i-24:0/a-15:0) (SMP56544); Cardiolipin Biosynthesis CL(i-13:0/a-21:0/i-24:0/a-17:0) (SMP56545); Cardiolipin Biosynthesis CL(i-13:0/a-21:0/i-24:0/a-21:0) (SMP56546); Cardiolipin Biosynthesis CL(i-13:0/a-21:0/i-24:0/a-25:0) (SMP56547); Cardiolipin Biosynthesis CL(i-13:0/a-21:0/i-24:0/i-12:0) (SMP56548); Cardiolipin Biosynthesis CL(i-13:0/a-21:0/i-24:0/i-13:0) (SMP56549); Cardiolipin Biosynthesis CL(i-13:0/a-21:0/i-24:0/i-14:0) (SMP56550); Cardiolipin Biosynthesis CL(i-13:0/a-21:0/i-24:0/i-15:0) (SMP56551); Cardiolipin Biosynthesis CL(i-13:0/a-21:0/i-24:0/i-16:0) (SMP56552); Cardiolipin Biosynthesis CL(i-13:0/a-21:0/i-24:0/i-17:0) (SMP56553); Cardiolipin Biosynthesis CL(i-13:0/a-21:0/i-24:0/i-18:0) (SMP56554); Cardiolipin Biosynthesis CL(i-13:0/a-21:0/i-24:0/i-19:0) (SMP56555); Cardiolipin Biosynthesis CL(i-13:0/a-21:0/i-24:0/i-20:0) (SMP56556); Cardiolipin Biosynthesis CL(i-13:0/a-21:0/i-24:0/i-21:0) (SMP56557); Cardiolipin Biosynthesis CL(i-13:0/a-21:0/i-24:0/i-22:0) (SMP56558); Cardiolipin Biosynthesis CL(i-13:0/a-21:0/i-24:0/i-24:0) (SMP56559); Cardiolipin Biosynthesis CL(i-13:0/a-25:0/18:2(9Z,11Z)/18:2(9Z,11Z)) (SMP56560); Cardiolipin Biosynthesis CL(i-13:0/a-25:0/18:2(9Z,11Z)/a-13:0) (SMP56561); Cardiolipin Biosynthesis CL(i-13:0/a-25:0/18:2(9Z,11Z)/a-15:0) (SMP56562); Cardiolipin Biosynthesis CL(i-13:0/a-25:0/18:2(9Z,11Z)/a-17:0) (SMP56563); Cardiolipin Biosynthesis CL(i-13:0/a-25:0/18:2(9Z,11Z)/a-21:0) (SMP56564); Cardiolipin Biosynthesis CL(i-13:0/a-25:0/18:2(9Z,11Z)/a-25:0) (SMP56565); Cardiolipin Biosynthesis CL(i-13:0/a-25:0/18:2(9Z,11Z)/i-12:0) (SMP56566); Cardiolipin Biosynthesis CL(i-13:0/a-25:0/18:2(9Z,11Z)/i-13:0) (SMP56567); Cardiolipin Biosynthesis CL(i-13:0/a-25:0/18:2(9Z,11Z)/i-14:0) (SMP56568); Cardiolipin Biosynthesis CL(i-13:0/a-25:0/18:2(9Z,11Z)/i-15:0) (SMP56569); Cardiolipin Biosynthesis CL(i-13:0/a-25:0/18:2(9Z,11Z)/i-16:0) (SMP56570); Cardiolipin Biosynthesis CL(i-13:0/a-25:0/18:2(9Z,11Z)/i-17:0) (SMP56571); Cardiolipin Biosynthesis CL(i-13:0/a-25:0/18:2(9Z,11Z)/i-18:0) (SMP56572); Cardiolipin Biosynthesis CL(i-13:0/a-25:0/18:2(9Z,11Z)/i-19:0) (SMP56573); Cardiolipin Biosynthesis CL(i-13:0/a-25:0/18:2(9Z,11Z)/i-20:0) (SMP56574); Cardiolipin Biosynthesis CL(i-13:0/a-25:0/18:2(9Z,11Z)/i-21:0) (SMP56575); Cardiolipin Biosynthesis CL(i-13:0/a-25:0/18:2(9Z,11Z)/i-22:0) (SMP56576); Cardiolipin Biosynthesis CL(i-13:0/a-25:0/18:2(9Z,11Z)/i-24:0) (SMP56577); Cardiolipin Biosynthesis CL(i-13:0/a-25:0/a-13:0/18:2(9Z,11Z)) (SMP56578); Cardiolipin Biosynthesis CL(i-13:0/a-25:0/a-13:0/a-13:0) (SMP56579); Cardiolipin Biosynthesis CL(i-13:0/a-25:0/a-13:0/a-15:0) (SMP56580); Cardiolipin Biosynthesis CL(i-13:0/a-25:0/a-13:0/a-17:0) (SMP56581); Cardiolipin Biosynthesis CL(i-13:0/a-25:0/a-13:0/a-21:0) (SMP56582); Cardiolipin Biosynthesis CL(i-13:0/a-25:0/a-13:0/a-25:0) (SMP56583); Cardiolipin Biosynthesis CL(i-13:0/a-25:0/a-13:0/i-12:0) (SMP56584); Cardiolipin Biosynthesis CL(i-13:0/a-25:0/a-13:0/i-13:0) (SMP56585); Cardiolipin Biosynthesis CL(i-13:0/a-25:0/a-13:0/i-14:0) (SMP56586); Cardiolipin Biosynthesis CL(i-13:0/a-25:0/a-13:0/i-15:0) (SMP56587); Cardiolipin Biosynthesis CL(i-13:0/a-25:0/a-13:0/i-16:0) (SMP56588); Cardiolipin Biosynthesis CL(i-13:0/a-25:0/a-13:0/i-17:0) (SMP56589); Cardiolipin Biosynthesis CL(i-13:0/a-25:0/a-13:0/i-18:0) (SMP56591); Cardiolipin Biosynthesis CL(i-13:0/a-25:0/a-13:0/i-19:0) (SMP56592); Cardiolipin Biosynthesis CL(i-13:0/a-25:0/a-13:0/i-21:0) (SMP56593); Cardiolipin Biosynthesis CL(i-13:0/a-25:0/a-13:0/i-22:0) (SMP56594); Cardiolipin Biosynthesis CL(i-13:0/a-25:0/a-13:0/i-24:0) (SMP56595); Cardiolipin Biosynthesis CL(i-13:0/a-25:0/a-15:0/18:2(9Z,11Z)) (SMP56596); Cardiolipin Biosynthesis CL(i-13:0/a-25:0/a-15:0/a-13:0) (SMP56597); Cardiolipin Biosynthesis CL(i-13:0/a-25:0/a-15:0/a-15:0) (SMP56598); Cardiolipin Biosynthesis CL(i-13:0/a-25:0/a-15:0/a-17:0) (SMP56599); Cardiolipin Biosynthesis CL(i-13:0/a-25:0/a-15:0/a-21:0) (SMP56600); Cardiolipin Biosynthesis CL(i-13:0/a-25:0/a-15:0/a-25:0) (SMP56601); Cardiolipin Biosynthesis CL(i-13:0/a-25:0/a-15:0/i-12:0) (SMP56602); Cardiolipin Biosynthesis CL(i-13:0/a-25:0/a-15:0/i-13:0) (SMP56603); Cardiolipin Biosynthesis CL(i-13:0/a-25:0/a-15:0/i-14:0) (SMP56604); Cardiolipin Biosynthesis CL(i-13:0/a-25:0/a-15:0/i-15:0) (SMP56605); Cardiolipin Biosynthesis CL(i-13:0/a-25:0/a-15:0/i-16:0) (SMP56606); Cardiolipin Biosynthesis CL(i-13:0/a-25:0/a-15:0/i-17:0) (SMP56607); Cardiolipin Biosynthesis CL(i-13:0/a-25:0/a-15:0/i-18:0) (SMP56608); Cardiolipin Biosynthesis CL(i-13:0/a-25:0/a-15:0/i-19:0) (SMP56609); Cardiolipin Biosynthesis CL(i-13:0/a-25:0/a-15:0/i-20:0) (SMP56610); Cardiolipin Biosynthesis CL(i-13:0/a-25:0/a-15:0/i-21:0) (SMP56611); Cardiolipin Biosynthesis CL(i-13:0/a-25:0/a-15:0/i-22:0) (SMP56612); Cardiolipin Biosynthesis CL(i-13:0/a-25:0/a-15:0/i-24:0) (SMP56613); Cardiolipin Biosynthesis CL(i-13:0/a-25:0/a-17:0/18:2(9Z,11Z)) (SMP56614)